One subsystem of AGORA2 Enterococcus faecalis B1505, a genome-scale metabolic model of Enterococcus faecalis B1505, version 2.01: 5 reactions and 6 genes.

- L-dopa + H+ → CO2 + Dopamine in the cytosol. 3-Hydroxy-L-Tyrosine Carboxy-Lyase (EC 4.1.1.28), encoded by 1157343.3.602.peg.
- NAD+ + Prephenate → 3-(4-hydroxyphenyl)pyruvate + CO2 + NADH in the cytosol. prephenate dehydrogenase (EC 1.3.1.12), encoded by 1157343.3.1496_15.peg.
- 2-Oxoglutarate + L-tyrosine ⇌ 3-(4-hydroxyphenyl)pyruvate + L-glutamate in the cytosol. Tyrosine Transaminase (EC 2.6.1.1, 2.6.1.5, 2.6.1.57, 2.6.1.9), encoded by 1157343.3.158_21.peg or 1157343.3.2146_21.peg or 1157343.3.848_21.peg.
- NADP+ + Prephenate → 3-(4-hydroxyphenyl)pyruvate + CO2 + NADPH in the cytosol. PrephenateNADP+ oxidoreductase(decarboxylating) (EC 1.3.1.13), encoded by S95_RS11720.
- H+ + L-tyrosine → CO2 + Tyramine in the cytosol. L-Tyrosine Carboxy-Lyase (EC 4.1.1.25, 4.1.1.28), encoded by 1157343.3.602.peg.

Genes: 1157343.3.602.peg, 1157343.3.1496_15.peg, S95_RS11720, 1157343.3.158_21.peg, 1157343.3.2146_21.peg, 1157343.3.848_21.peg

Subsystem: Tyrosine metabolism